SRR9220460.asm1 (Gibbons-Lab/2021_microbiome_course_data): Lysine biosynthesis
Organism: an organism or community that the file does not name
4 reactions and 4 genes.
The model file names no subsystems; reactions are grouped by the subsystem or pathway that their identifiers have in BiGG, VMH, KEGG or MetaCyc, so a group may be only a fragment of its pathway.

1. Dihydrodipicolinate reductase (NADH) reversible (DHDPRx_r), EC 1.3.1.26
   2,3-Dihydrodipicolinate + H+ + NADH -> NAD+ + 2,3,4,5-Tetrahydrodipicolinate  (cytosol)
   Genes: k141_165_61

2. L-2,3,4,5-tetrahydrodipicolinate N2-acetyltransferase (THPAT), EC 2.3.1.-, 2.3.1.89
   Acetyl-CoA + H2O + 2,3,4,5-Tetrahydrodipicolinate <-> CoA + N-Acetyl-L-2-amino-6-oxopimelate  (cytosol)
   Genes: k141_448_8

3. E N-acetyl-L,L-diaminopimelate aminotransferase (ADAPAT), EC 2.6.1.-
   L-Glutamate + N-Acetyl-L-2-amino-6-oxopimelate <-> 2-Oxoglutarate + N6-Acetyl-LL-2,6-diaminoheptanedioate  (cytosol)
   Genes: k141_7_10

4. N-acetyl-L,L-diaminopimelate deacetylase (DAPDA), EC 3.5.1.47
   H2O + N6-Acetyl-LL-2,6-diaminoheptanedioate <-> LL-2,6-Diaminoheptanedioate + Acetate  (cytosol)
   Genes: k141_81_40